# Thiamine metabolism - Helicobacter pylori 83
KEGG pathway hpx00730
Organism: Helicobacter pylori 83 (Prokaryotes > Bacteria > Campylobacterota > Helicobacter)
Genes are placed on KEGG's reference pathway by orthology. The organism may not use every step.
Class: Metabolism > Metabolism of cofactors and vitamins

Thiamine salvage pathway, HMP/HET => TMP (module M00899, complete in this genome):
(1) 5-(2-Hydroxyethyl)-4-methylthiazole => 4-Methyl-5-(2-phosphooxyethyl)thiazole. ATP + 5-(2-Hydroxyethyl)-4-methylthiazole <=> ADP + 4-Methyl-5-(2-phosphooxyethyl)thiazole (R04448, EC 2.7.1.50). Catalysed by hydroxyethylthiazole kinase: thiM (HMPREF0462_0562).
(2) New starting compound: 4-Amino-5-hydroxymethyl-2-methylpyrimidine => 4-Amino-2-methyl-5-(phosphooxymethyl)pyrimidine. ATP + 4-Amino-5-hydroxymethyl-2-methylpyrimidine <=> ADP + 4-Amino-2-methyl-5-(phosphooxymethyl)pyrimidine (R03471, EC 2.7.1.49). Catalysed by hydroxymethylpyrimidine/phosphomethylpyrimidine kinase: thiD (HMPREF0462_0563).
(3) 4-Amino-2-methyl-5-(phosphooxymethyl)pyrimidine => 4-Amino-5-hydroxymethyl-2-methylpyrimidine diphosphate. ATP + 4-Amino-2-methyl-5-(phosphooxymethyl)pyrimidine <=> ADP + 4-Amino-5-hydroxymethyl-2-methylpyrimidine diphosphate (R04509, EC 2.7.4.7). Catalysed by hydroxymethylpyrimidine/phosphomethylpyrimidine kinase: thiD.
(4) 4-Amino-5-hydroxymethyl-2-methylpyrimidine diphosphate + 4-Methyl-5-(2-phosphooxyethyl)thiazole => Thiamin monophosphate. 4-Amino-5-hydroxymethyl-2-methylpyrimidine diphosphate + 4-Methyl-5-(2-phosphooxyethyl)thiazole <=> Diphosphate + Thiamin monophosphate (R03223, EC 2.5.1.3). Catalysed by thiamine-phosphate pyrophosphorylase: thiE (HMPREF0462_0564).

Further reactions:
  4-Amino-5-hydroxymethyl-2-methylpyrimidine diphosphate + 2-(2-Carboxy-4-methylthiazol-5-yl)ethyl phosphate => Thiamin monophosphate. 4-Amino-5-hydroxymethyl-2-methylpyrimidine diphosphate + 2-(2-Carboxy-4-methylthiazol-5-yl)ethyl phosphate <=> Thiamin monophosphate + Diphosphate + CO2 (R10712, EC 2.5.1.3). Catalysed by thiamine-phosphate pyrophosphorylase: thiE.
  Thiamine => Thiamin diphosphate. ATP + Thiamine <=> AMP + Thiamin diphosphate (R00619, EC 2.7.6.2). Catalysed by thiamine pyrophosphokinase: HMPREF0462_1304.
  Thiamin diphosphate => Thiamin triphosphate. Thiamin diphosphate + ADP <=> Thiamin triphosphate + AMP (R11319, EC 2.7.4.3). Catalysed by adenylate kinase: HMPREF0462_0795.
  Thiamine => 4-Amino-5-hydroxymethyl-2-methylpyrimidine + 5-(2-Hydroxyethyl)-4-methylthiazole. Thiamine + H2O <=> 4-Amino-5-hydroxymethyl-2-methylpyrimidine + 5-(2-Hydroxyethyl)-4-methylthiazole + H+ (R02133, EC 3.5.99.2). Catalysed by thiaminase (transcriptional activator TenA): HMPREF0462_1302.
  4-Amino-5-aminomethyl-2-methylpyrimidine => 4-Amino-5-hydroxymethyl-2-methylpyrimidine. 4-Amino-5-aminomethyl-2-methylpyrimidine + H2O <=> 4-Amino-5-hydroxymethyl-2-methylpyrimidine + Ammonia (R09993, EC 3.5.99.2). Catalysed by thiaminase (transcriptional activator TenA): HMPREF0462_1302.
  D-Glyceraldehyde 3-phosphate + Pyruvate => 1-Deoxy-D-xylulose 5-phosphate. Pyruvate + D-Glyceraldehyde 3-phosphate <=> 1-Deoxy-D-xylulose 5-phosphate + CO2 (R05636, EC 2.2.1.7). Catalysed by 1-deoxy-D-xylulose-5-phosphate synthase: dxs (HMPREF0462_0410).
  [Enzyme]-cysteine + L-Cysteine => [Enzyme]-S-sulfanylcysteine. [Enzyme]-cysteine + L-Cysteine <=> [Enzyme]-S-sulfanylcysteine + L-Alanine (R07460, EC 2.8.1.7). Catalysed by cysteine desulfurase: nifS (HMPREF0462_0275).

Modules complete in this genome:
  Thiamine salvage pathway, HMP/HET => TMP (M00899)
